Cardiolipin Biosynthesis CL(i-13:0/14:0/a-17:0/19:0) (SMP0310608, PW316265)

Organism: Mus musculus
Category: Metabolite Pathway / Metabolic
Propagated by homology from PW233213

Reactions among these elements:
1. Dihydroxyacetone phosphate + NADH => Glycerol 3-phosphate + NAD; enzyme: Glycerol-3-phosphate dehydrogenase [NAD(+)], cytoplasmic (Gpd1)
2. Isotridecanoyl-CoA + Glycerol 3-phosphate => Coenzyme A + LysoPA(i-13:0/0:0); enzyme: Glycerol-3-phosphate acyltransferase

Proteins:
Glycerol-3-phosphate dehydrogenase [NAD(+)], cytoplasmic (Gpd1, P13707); Glycerol-3-phosphate dehydrogenase [NAD(+)], cytoplasmic (Gpd1, Q5DTS5); 1-Acyl-sn-glycerol-3-phosphate acyltransferase epsilon (Agpat5, Q9D1E8); 1-acyl-sn-glycerol-3-phosphate acyltransferase epsilon (Agpat5, Q8CGN6); Phosphatidate cytidylyltransferase 2 (Cds2, Q99L43); Phosphatidate cytidylyltransferase 2 (Cds2, Q6NSU1); CDP-diacylglycerol--glycerol-3-phosphate 3-phosphatidyltransferase, mitochondrial (Pgs1, Q8BHF7); CDP-diacylglycerol--glycerol-3-phosphate 3-phosphatidyltransferase, mitochondrial (Pgs1, Q8R4R7); Phosphatidylglycerophosphatase and protein-tyrosine phosphatase 1 (Ptpmt1, Q66GT5); Phosphatidylglycerophosphatase and protein-tyrosine phosphatase 1 (Ptpmt1, Q9D622); Glycerol-3-phosphate acyltransferase; Cardiolipin synthase

Genes in the diagram:
Gpam, Crls1

Metabolites:
Coenzyme A; Cytidine monophosphate; Cytidine triphosphate; Dihydroxyacetone phosphate; Glycerol 3-phosphate; Hydrogen Ion; Isotridecanoyl-CoA; LysoPA(i-13:0/0:0); NAD; NADH; PG(16:0/16:0); Phosphate; Pyrophosphate; Tetradecanoyl-CoA ; Water

Description:
Cardiolipin (CL) is an important component of the inner mitochondrial membrane where it constitutes about 20% of the total lipid composition. It is essential for the optimal function of numerous enzymes that are involved in mitochondrial energy metabolism (Wikipedia). Cardiolipin biosynthesis occurs mainly in the mitochondria, but there also exists an alternative synthesis route for CDP-diacylglycerol that takes place in the endoplasmic reticulum. This second route may supplement this pathway. All membrane-localized enzymes are coloured dark green in the image. First, dihydroxyacetone phosphate (or glycerone phosphate) from glycolysis is used by the cytosolic enzyme glycerol-3-phosphate dehydrogenase [NAD(+)] to synthesize sn-glycerol 3-phosphate. Second, the mitochondrial outer membrane enzyme glycerol-3-phosphate acyltransferase esterifies an acyl-group to the sn-1 position of sn-glycerol 3-phosphate to form 1-acyl-sn-glycerol 3-phosphate (lysophosphatidic acid or LPA). Third, the enzyme 1-acyl-sn-glycerol-3-phosphate acyltransferase converts LPA into phosphatidic acid (PA or 1,2-diacyl-sn-glycerol 3-phosphate) by esterifying an acyl-group to the sn-2 position of the glycerol backbone. PA is then transferred to the inner mitochondrial membrane to continue cardiolipin synthesis. Fourth, magnesium-dependent phosphatidate cytidylyltransferase catalyzes the conversion of PA into CDP-diacylglycerol. Fifth, CDP-diacylglycerol--glycerol-3-phosphate 3-phosphatidyltransferase synthesizes phosphatidylglycerophosphate (PGP). Sixth, phosphatidylglycerophosphatase and protein-tyrosine phosphatase dephosphorylates PGP to form phosphatidylglycerol (PG). Last, cardiolipin synthase catalyzes the synthesis of cardiolipin by transferring a phosphatidyl group from a second CDP-diacylglycerol to PG. It requires a divalent metal cation cofactor.

References:
PMID 3027100, PMID 3755721, PMID 3015943, PMID 1721057, PMID 16682971, PMID 16141072